One subsystem of AGORA 1.03 Bacillus fordii DSM 16014, a genome-scale metabolic model of Bacillus fordii DSM 16014: 3 reactions and 3 genes.

reaction | equation | compartment | EC | gene rule | PMID
nitric oxide dioxygenase | NADH + 2 Nitric oxide + 2 O2 → H+ + NAD+ + 2 Nitrate | cytosol | 1.14.12.17 | g.29556.CDS.3042 | -
nitric oxide dioxygenase | NADPH + 2 Nitric oxide + 2 O2 → H+ + NADP+ + 2 Nitrate | cytosol | 1.14.12.17 | g.29556.CDS.3042 | -
Nitric oxide reductase (Menaquinol) | 2 Nitric oxide [extracellular space] + Ubiquinol-8 [cytosol] → H2O [extracellular space] + Nitrous oxide [extracellular space] + Ubiquinone-8 [cytosol] | several | - | 1121090.3.peg.4053 and 1121090.3.peg.4054 | -

Genes: g.29556.CDS.3042, 1121090.3.peg.4053, 1121090.3.peg.4054

Subsystem: Nitrogen metabolism